One subsystem of 658659.0 (lanl/friendlyNets), a genome-scale metabolic model of Erysipelotrichaceae bacterium 3_1_53: 10 reactions and 13 genes.
The model file names no subsystems; reactions are grouped by the subsystem or pathway that their identifiers have in BiGG, VMH, KEGG or MetaCyc, so a group may be only a fragment of its pathway.

1. 5-Amino-2-oxopentanoate:2-oxoglutarate aminotransferase, EC 2.6.1.9
   2-Oxoglutarate + L-histidinol-phosphate <=> imidazole acetol-phosphate + L-Glutamate  (cytosol)
   Genes: EFP63160.1

2. 1-(5-phospho-D-ribosyl)-ATP:diphosphate phospho-alpha-D-ribosyl-transferase, EC 2.4.2.17
   ATP + PRPP => Phosphoribosyl-ATP + PPi + H+  (cytosol)
   Genes: EFP63163.1 or EFP63162.1

3. Phosphoribosyl-ATP pyrophosphohydrolase, EC 3.6.1.31
   H2O + Phosphoribosyl-ATP => PPi + 2 H+ + Phosphoribosyl-AMP  (cytosol)
   Genes: EFP63154.1

4. 1-(5-phospho-D-ribosyl)-AMP 1,6-hydrolase, EC 3.5.4.19
   Phosphoribosyl-AMP + H2O <=> phosphoribosylformiminoaicar-phosphate  (cytosol)
   Genes: EFP63154.1 or EFP63155.1

5. N-(5'-Phospho-D-ribosylformimino)-5-amino-1- (5''-phospho-D-ribosyl)-4-imidazolecarboxamide ketol-isomerase, EC 5.3.1.16
   H+ + phosphoribosylformiminoaicar-phosphate <=> phosphoribulosylformimino-AICAR-phosphate  (cytosol)
   Genes: EFP63157.1

6. Imidazole-glycerol-3-phosphate synthase, EC 2.4.2.-, 4.1.3.-, 4.3.2.10
   L-Glutamine + phosphoribulosylformimino-AICAR-phosphate => D-erythro-imidazol-glycerol-phosphate + L-Glutamate + 2 H+ + AICAR  (cytosol)
   Genes: EFP63156.1 or EFP63158.1

7. D-erythro-1-(Imidazol-4-yl)glycerol 3-phosphate hydro-lyase, EC 4.2.1.19
   D-erythro-imidazol-glycerol-phosphate => H2O + imidazole acetol-phosphate  (cytosol)
   Genes: EFP63159.1

8. L-Histidinol-phosphate phosphohydrolase, EC 3.1.3.15
   H2O + L-histidinol-phosphate => L-Histidinol + Phosphate  (cytosol)
   Genes: EFP62922.1 or EFP61068.1 or EFP63061.1

9. L-Histidinol:NAD+ oxidoreductase, EC 1.1.1.23
   NAD + L-Histidinol <=> L-Histidinal + NADH + H+  (cytosol)
   Genes: EFP63161.1

10. L-Histidinal:NAD+ oxidoreductase, EC 1.1.1.23
   H2O + NAD + L-Histidinal => L-Histidine + NADH + 2 H+  (cytosol)
   Genes: EFP63161.1

Genes: EFP63160.1, EFP63163.1, EFP63162.1, EFP62922.1, EFP61068.1, EFP63061.1, EFP63161.1, EFP63154.1, EFP63155.1, EFP63157.1, EFP63156.1, EFP63158.1, EFP63159.1

Subsystem: Histidine metabolism